Vitamin B2 metabolism in Lysinibacillus sphaericus OT4b 31
Subsystem of AGORA2 Lysinibacillus sphaericus OT4b 31, a genome-scale metabolic model of Lysinibacillus sphaericus OT4b 31, version 2.01. It holds 13 reactions and 23 genes.
Reactions are grouped by the subsystem they have in other AGORA2 strains.

1. 3,4-Dihydroxy-2-butanone-4-phosphate synthase, EC 4.1.99.12
   D-ribulose 5-phosphate(2-) -> 3,4-dihydroxy-2-butanone 4-phosphate + Formate + H+  (cytoplasm)
   Genes: 1285586.5.4418_6.peg

2. riboflavin synthase, EC 2.5.1.9
   4-(1-D-Ribitylamino)-5-aminouracil + 3,4-dihydroxy-2-butanone 4-phosphate -> 6,7-Dimethyl-8-(1-D-ribityl)lumazine + 2 H2O + phosphate  (cytoplasm)
   Genes: 1285586.5.4419_8.peg

3. riboflavin synthase, EC 2.5.1.9
   2 6,7-Dimethyl-8-(1-D-ribityl)lumazine -> 4-(1-D-Ribitylamino)-5-aminouracil + Riboflavin  (cytoplasm)
   Genes: 1285586.5.4417_10.peg

4. Riboflavin Kinase, EC 2.7.1.26
   ATP + Riboflavin -> ADP + FMN + H+  (cytoplasm)
   Genes: 1285586.5.1557_17_19.peg

5. FMN Adenylyltransferase, EC 2.7.7.2
   ATP + FMN + H+ -> FAD + Diphosphate  (cytoplasm)
   Genes: 1285586.5.1557_17_19.peg

6. FMN reductase, EC 1.5.1.29
   FMN + H+ + NADH -> Reduced FMN + NAD+  (cytoplasm)
   Genes: WP_010860881.1 or WP_010857835.1 or H131_RS05955 or H131_RS13145 or WP_010859651.1 or H131_RS04295

7. diaminohydroxyphosphoribosylaminopryrimidine deaminase (25drapp), EC 3.5.4.26
   2,5-Diamino-6-(ribosylamino)-4-(3H)-pyrimidinone 5-phosphate + H2O + H+ -> 5-Amino-6-(5-phosphoribosylamino)uracil + Ammonium  (cytoplasm)
   Genes: 1285586.5.1763_2_5.peg

8. 5-amino-6-(5-phosphoribosylamino)uracil reductase, EC 1.1.1.193
   5-Amino-6-(5-phosphoribosylamino)uracil + H+ + NADPH -> 5-Amino-6-(5-phosphoribitylamino)uracil + NADP+  (cytoplasm)
   Genes: 1285586.5.1763_2_5.peg

9. Ferroxidase, EC 1.16.3.1
   4 Fe2+ + 4 H+ + O2 -> 4 Fe3+ + 2 H2O  (cytoplasm)
   Genes: H131_RS10060

10. GTP cyclohydrolase II, EC 3.5.4.25
   GTP + 3 H2O -> 2,5-Diamino-6-hydroxy-4-(5-phosphoribosylamino)-pyrimidine + Formate + 2 H+ + Diphosphate  (cytoplasm)
   Genes: 1285586.5."1762.peg or 1285586.5.4418_6".peg

11. diaminohydroxyphosphoribosylaminopyrimidine deaminase, EC 3.5.4.26
   2,5-Diamino-6-hydroxy-4-(5-phosphoribosylamino)-pyrimidine + H2O + H+ -> 5-Amino-6-(5-phosphoribosylamino)uracil + Ammonium  (cytoplasm)
   Genes: (H131_RS08505 and H131_RS08505) or WP_010860750.1 or H131_RS19020

12. GTP diphosphokinase, EC 2.7.6.5
   ATP + GTP -> AMP + Guanosine 3-diphosphate 5-triphosphate + H+  (cytoplasm)
   Genes: H131_RS14955 or H131_RS05640 or WP_010860015.1 or H131_RS14805

13. 5-Nucleotidase (dTMP), EC 3.1.3.35, 3.1.3.5, 3.1.3.89
   H2O + NMN -> phosphate + N-Ribosylnicotinamide  (cytoplasm)
   Genes: H131_RS01665 or WP_010857306.1

Genes: 1285586.5.1763_2_5.peg, 1285586.5.4418_6.peg, H131_RS08505, WP_010860750.1, H131_RS19020, H131_RS10060, 1285586.5.1557_17_19.peg, WP_010860881.1, WP_010857835.1, H131_RS05955, H131_RS13145, WP_010859651.1, H131_RS04295, 1285586.5."1762.peg, 1285586.5.4418_6".peg, H131_RS14955, H131_RS05640, WP_010860015.1, H131_RS14805, H131_RS01665, WP_010857306.1, 1285586.5.4419_8.peg, 1285586.5.4417_10.peg